Sterol Metabolism in an organism or community that the file does not name
Subsystem of iSlop (maureencarey/paradigm), a genome-scale metabolic model of an organism or community that the file does not name. It holds 3 reactions.
The model file names no subsystems; reactions are grouped by the subsystem or pathway that their identifiers have in BiGG, VMH, KEGG or MetaCyc, so a group may be only a fragment of its pathway.

- Ergosta 5 7 24 28 trienol + H+ + Nicotinamide adenine dinucleotide - reduced + O2 → Ergosta 5 7 22 24 28 tetraen 3beta ol + 2 H2O + Nicotinamide adenine dinucleotide in the cytoplasm. C 22 sterol desaturase  NAD, no gene assigned. MetaNetX MNXR96406.
- 2 H+ + Lanosterol + 3 Nicotinamide adenine dinucleotide - reduced + 3 O2 → 4 4 dimethylcholesta 8 14 24 trienol + Formate + 4 H2O + 3 Nicotinamide adenine dinucleotide in the cytoplasm. Cytochrome P450 lanosterol 14 alpha demethylase  NAD, no gene assigned. MetaNetX MNXR101116.
- H+ + Nicotinamide adenine dinucleotide - reduced + O2 + Squalene → S Squalene 2 3 epoxide + H2O + Nicotinamide adenine dinucleotide in the cytoplasm. Squalene epoxidase  endoplasmic reticular  NAD, no gene assigned. MetaNetX MNXR104528.